Pantothenate and CoA biosynthesis in Gluconobacter oxydans 621H
Subsystem of KBase model GCF_000011685.1, a genome-scale metabolic model of Gluconobacter oxydans 621H. It holds 11 reactions and 7 genes.
The model file names no subsystems; reactions are grouped by the subsystem or pathway that their identifiers have in BiGG, VMH, KEGG or MetaCyc, so a group may be only a fragment of its pathway.

- CoA + apo-ACP ⇌ Adenosine 3-5-bisphosphate + ACP in the cytosol. CoA:apo-[acyl-carrier-protein] pantetheinephosphotransferase (EC 2.7.8.-, 2.7.8.7), encoded by GOX_RS10290.
- ATP + PAN ⇌ ADP + H+ + 4-phosphopantothenate in the cytosol. ATP:pantothenate 4'-phosphotransferase (EC 2.7.1.33), encoded by GOX_RS01555.
- CTP + L-Cysteine + 4-phosphopantothenate → PPi + CMP + 2 H+ + (R)-4'-Phosphopantothenoyl-L-cysteine in the cytosol. (R)-4'-Phosphopantothenate:L-cysteine ligase (EC 6.3.2.5), encoded by GOX_RS13915.
- H+ + (R)-4'-Phosphopantothenoyl-L-cysteine → CO2 + Phosphopantetheine in the cytosol. N-[(R)-4'-Phosphopantothenoyl]-L-cysteine carboxy-lyase (EC 4.1.1.36), encoded by GOX_RS13915.
- ATP + Phosphopantetheine ⇌ PPi + Dephospho-CoA in the cytosol. ATP:pantetheine-4'-phosphate adenylyltransferase (EC 2.7.7.3), encoded by GOX_RS05570.
- ATP + Dephospho-CoA → ADP + CoA + H+ in the cytosol. ATP:dephospho-CoA 3'-phosphotransferase (EC 2.7.1.24), encoded by GOX_RS11075.
- ATP + L-Cysteine + 4-phosphopantothenate → PPi + AMP + 2 H+ + (R)-4'-Phosphopantothenoyl-L-cysteine in the cytosol. (R)-4'-Phosphopantothenate:L-cysteine ligase (EC 6.3.2.5, 6.3.2.51), encoded by GOX_RS13915.
- NADP + Pantoate ⇌ NADPH + H+ + 2-Dehydropantoate in the cytosol. (R)-Pantoate:NADP+ 2-oxidoreductase (EC 1.1.1.169), encoded by GOX_RS06600.
- NADPH + H+ + ALCTT ⇌ NADP + 2,3-Dihydroxy-isovalerate in the cytosol. 2,3-Dihydroxy-3-methylbutanoate:NADP+ oxidoreductase (isomerizing) (EC 1.1.1.86), encoded by GOX_RS06600.
- 2,3-Dihydroxy-isovalerate → H2O + 3-Methyl-2-oxobutanoate in the cytosol. 2,3-Dihydroxy-3-methylbutanoate hydro-lyase (EC 4.2.1.9), encoded by GOX_RS13880.
- H2O + 3-Methyl-2-oxobutanoate + 5-10-Methylenetetrahydrofolate → Tetrahydrofolate + 2-Dehydropantoate in the cytosol. 5,10-Methylenetetrahydrofolate:3-methyl-2-oxobutanoate hydroxymethyltransferase (EC 2.1.2.11), no gene assigned.